Cardiolipin Biosynthesis CL(18:2(9Z,12Z)/22:5(4Z,7Z,10Z,13Z,16Z)/18:1(9Z)/14:0) (SMP0296649, PW302292)

Organism: Mus musculus
Category: Metabolite Pathway / Metabolic
Propagated by homology from PW220244

Summary:
Cardiolipin (CL) is an important component of the inner mitochondrial membrane where it constitutes about 20% of the total lipid composition. It is essential for the optimal function of numerous enzymes that are involved in mitochondrial energy metabolism (Wikipedia). Cardiolipin biosynthesis occurs mainly in the mitochondria, but there also exists an alternative synthesis route for CDP-diacylglycerol that takes place in the endoplasmic reticulum. This second route may supplement this pathway. All membrane-localized enzymes are coloured dark green in the image. First, dihydroxyacetone phosphate (or glycerone phosphate) from glycolysis is used by the cytosolic enzyme glycerol-3-phosphate dehydrogenase [NAD(+)] to synthesize sn-glycerol 3-phosphate. Second, the mitochondrial outer membrane enzyme glycerol-3-phosphate acyltransferase esterifies an acyl-group to the sn-1 position of sn-glycerol 3-phosphate to form 1-acyl-sn-glycerol 3-phosphate (lysophosphatidic acid or LPA). Third, the enzyme 1-acyl-sn-glycerol-3-phosphate acyltransferase converts LPA into phosphatidic acid (PA or 1,2-diacyl-sn-glycerol 3-phosphate) by esterifying an acyl-group to the sn-2 position of the glycerol backbone. PA is then transferred to the inner mitochondrial membrane to continue cardiolipin synthesis. Fourth, magnesium-dependent phosphatidate cytidylyltransferase catalyzes the conversion of PA into CDP-diacylglycerol. Fifth, CDP-diacylglycerol--glycerol-3-phosphate 3-phosphatidyltransferase synthesizes phosphatidylglycerophosphate (PGP). Sixth, phosphatidylglycerophosphatase and protein-tyrosine phosphatase dephosphorylates PGP to form phosphatidylglycerol (PG). Last, cardiolipin synthase catalyzes the synthesis of cardiolipin by transferring a phosphatidyl group from a second CDP-diacylglycerol to PG. It requires a divalent metal cation cofactor.

Reactions among these elements:
1. Dihydroxyacetone phosphate + NADH => Glycerol 3-phosphate + NAD; catalysed by Glycerol-3-phosphate dehydrogenase [NAD(+)], cytoplasmic (Gpd1)
2. Linoleoyl-CoA + Glycerol 3-phosphate => Coenzyme A + LysoPA(18:2(9Z,12Z)/0:0); catalysed by Glycerol-3-phosphate acyltransferase (Gpam), glycerol-3-phosphate acyltransferase
3. LysoPA(18:2(9Z,12Z)/0:0) + Osbondoyl-CoA => PA(18:2(9Z,12Z)/22:5(4Z,7Z,10Z,13Z,16Z)) + Coenzyme A; catalysed by 1-Acyl-sn-glycerol-3-phosphate acyltransferase epsilon (Agpat5)
4. Cytidine triphosphate + PA(18:2(9Z,12Z)/22:5(4Z,7Z,10Z,13Z,16Z)) => Pyrophosphate + CDP-DG(18:2(9Z,12Z)/22:5(4Z,7Z,10Z,13Z,16Z)); catalysed by Phosphatidate cytidylyltransferase 2 (Cds2)
5. CDP-DG(18:2(9Z,12Z)/22:5(4Z,7Z,10Z,13Z,16Z)) + Glycerol 3-phosphate => PGP(18:2(9Z,12Z)/22:5(4Z,7Z,10Z,13Z,16Z)) + Cytidine monophosphate; catalysed by CDP-diacylglycerol--glycerol-3-phosphate 3-phosphatidyltransferase, mitochondrial (Pgs1)

Proteins:
Glycerol-3-phosphate dehydrogenase [NAD(+)], cytoplasmic (Gpd1, P13707); Glycerol-3-phosphate dehydrogenase [NAD(+)], cytoplasmic (Gpd1, Q5DTS5); 1-Acyl-sn-glycerol-3-phosphate acyltransferase epsilon (Agpat5, Q9D1E8); 1-acyl-sn-glycerol-3-phosphate acyltransferase epsilon (Agpat5, Q8CGN6); Phosphatidate cytidylyltransferase 2 (Cds2, Q99L43); Phosphatidate cytidylyltransferase 2 (Cds2, Q6NSU1); CDP-diacylglycerol--glycerol-3-phosphate 3-phosphatidyltransferase, mitochondrial (Pgs1, Q8BHF7); CDP-diacylglycerol--glycerol-3-phosphate 3-phosphatidyltransferase, mitochondrial (Pgs1, Q8R4R7); Phosphatidylglycerophosphatase and protein-tyrosine phosphatase 1 (Ptpmt1, Q66GT5); Phosphatidylglycerophosphatase and protein-tyrosine phosphatase 1 (Ptpmt1, Q9D622); Glycerol-3-phosphate acyltransferase; Cardiolipin synthase

Genes in the diagram:
Gpam, Crls1

Metabolites:
CDP-DG(18:1(9Z)/14:0); CDP-DG(18:2(9Z,12Z)/22:5(4Z,7Z,10Z,13Z,16Z)); Coenzyme A; Cytidine monophosphate; Cytidine triphosphate; Dihydroxyacetone phosphate; Glycerol 3-phosphate; Hydrogen Ion; Linoleoyl-CoA; LysoPA(18:2(9Z,12Z)/0:0); NAD; NADH; Osbondoyl-CoA; PA(18:2(9Z,12Z)/22:5(4Z,7Z,10Z,13Z,16Z)); PG(16:0/16:0); PGP(18:2(9Z,12Z)/22:5(4Z,7Z,10Z,13Z,16Z)); Phosphate; Pyrophosphate; Water

References:
PMID 3027100, PMID 3755721, PMID 3015943, PMID 1721057, PMID 16682971, PMID 16141072